KBase model GCF_000011345.1: Citrate cycle (TCA cycle)
Organism: Thermosynechococcus vestitus BP-1
5 reactions and 4 genes.
The model file names no subsystems; reactions are grouped by the subsystem or pathway that their identifiers have in BiGG, VMH, KEGG or MetaCyc, so a group may be only a fragment of its pathway.

1. Isocitrate:NAD+ oxidoreductase (decarboxylating) (rxn00505_c0), EC 1.1.1.286, 1.1.1.41
   NAD + Isocitrate → NADH + CO2 + 2-Oxoglutarate  (cytosol)
   Genes: tlr0302
   KEGG R00709

2. (S)-malate hydro-lyase (fumarate-forming) (rxn00799_c0), EC 4.2.1.2
   L-Malate ⇌ H2O + Fumarate  (cytosol)
   Genes: tll1534
   KEGG R01082

3. isocitrate hydro-lyase (cis-aconitate-forming) (rxn01388_c0), EC 4.2.1.3
   Isocitrate ⇌ H2O + cis-Aconitate  (cytosol)
   Genes: tlr0693
   KEGG R01900

4. citrate hydro-lyase (cis-aconitate-forming) (rxn00974_c0), EC 4.2.1.3, 4.2.1.4
   Citrate ⇌ H2O + cis-Aconitate  (cytosol)
   Genes: tlr0693
   KEGG R01325

5. acetyl-CoA:oxaloacetate C-acetyltransferase (thioester-hydrolysing) (rxn00256_c0), EC 2.3.3.1, 2.3.3.16, 2.3.3.3
   H2O + Acetyl-CoA + Oxaloacetate → CoA + H+ + Citrate  (cytosol)
   Genes: tlr2393
   KEGG R00351